AGORA2 Staphylococcus epidermidis NIHLM018: Galactose metabolism
Organism: Staphylococcus epidermidis NIHLM018
6 reactions and 11 genes.

- H2O + Lactose 6-phosphate <-> 6-Phospho-D-galactose + beta D-glucose in the cytosol. 6-phospho-beta-galactosidase (EC 3.2.1.85), encoded by WP_002501946.1 or HMPREF9979_RS02210.
- 6-Phospho-D-galactose <-> D-Tagatose 6-phosphate in the cytosol. galactose-6-phosphate isomerase (EC 5.3.1.26), encoded by HMPREF9979_RS02180 or HMPREF9979_RS02185.
- 2-Dehydro-3-deoxy-D-galactonate 6-phosphate <-> Glyceraldehyde 3-phosphate + Pyruvate in the cytosol. 2-dehydro-3-deoxy-6-phosphogalactonate aldolase (EC 4.1.2.21), encoded by HMPREF9979_RS10460 or WP_002501964.1 or folB [WP_001832204.1].
- D-Tagatose 1,6-biphosphate <-> Dihydroxyacetone phosphate + Glyceraldehyde 3-phosphate in the cytosol. Tagatose-bisphosphate aldolase (EC 4.1.2.40), encoded by HMPREF9979_RS02195.
- D-Glucose 1-phosphate + H+ + UTP <-> Diphosphate + UDPglucose in the cytosol. UTP-Glucose-1-Phosphate Uridylyltransferase (EC 2.7.7.9), encoded by HMPREF9979_RS08350 or WP_001831553.1.
- UDPglucose <-> UDP-D-galactose(2-) in the cytosol. UDPglucose 4-Epimerase (EC 5.1.3.2), encoded by EQW00_RS11050 [WP_001832307.1].

Genes: WP_002501946.1, HMPREF9979_RS02210, HMPREF9979_RS10460, WP_002501964.1, folB, HMPREF9979_RS02180, HMPREF9979_RS02185, HMPREF9979_RS08350, WP_001831553.1, HMPREF9979_RS02195, EQW00_RS11050